2702.337 (emmamglass/Gardnerella_Pangenome): Butanoate metabolism
Organism: Gardnerella vaginalis
4 reactions and 3 genes.
The model file names no subsystems; reactions are grouped by the subsystem or pathway that their identifiers have in BiGG, VMH, KEGG or MetaCyc, so a group may be only a fragment of its pathway.
Identifiers like gvh:HMPREF9231_0570 are KEGG genes, often of other species, which seem to stand in for this genome's matching genes.

reaction | equation | compartment | EC | gene rule | PMID
rxn38972_c: 4-Hydroxybutanoate:NAD+ oxidoreductase | 4-Oxobutanoate + NADH + H+ <=> 4-Hydroxybutanoate + NAD | cytosol | 1.1.1.61, 1.2.1.16 | gvh:HMPREF9231_0570 | -
rxn34627_c: butanal dehydrogenase | Butanal + NAD + CoA <=> NADH + H+ + Butyryl-CoA | cytosol | 1.2.1.10, 1.2.1.57, 1.2.1.87 | gvh:HMPREF9231_0240 | -
rxn02527_c: rxn02527 | NADH + H+ + Butanal <=> n-Butanol + NAD | cytosol | 1.1.1.- | asx:CDL62_16360 | -
rxn19673_c: ENZRXN-201-RXN | NADPH + H+ + Butanal <=> NADP + n-Butanol | cytosol | 1.1.1.- | asx:CDL62_16360 | -

Genes: gvh:HMPREF9231_0570, gvh:HMPREF9231_0240, asx:CDL62_16360